Beta oxidation of poly-unsaturated fatty acids (mitochondrial) in an organism that the file does not name
Subsystem of ecMouseGEM_batch (ecModels, model), a genome-scale metabolic model of an organism that the file does not name. It holds 47 reactions and 11 genes.

1. (No1) (MA-R01174No1)
   3-oxo-10(R)-hydroxy-octadeca-(6E,8E,12Z)-trienoate [mitochondria] + CoA [mitochondria] + 1.8769e-05 prot_Q8BMS1 [cytosol] + 1.8769e-05 prot_Q8BWT1 [cytosol] + 1.8769e-05 prot_Q99JY0 [cytosol] -> 8(R)-hydroxy-hexadeca-(4E,6E,10Z)-trienoate [mitochondria] + acetyl-CoA [mitochondria]
   Genes: Acaa2 and Hadha and Hadhb

2. (arm) (arm_MA-R01175)
   8(R)-hydroxy-hexadeca-(4E,6E,10Z)-trienoate + O2 -> pmet_MA-R01175  (mitochondria)
   Genes: Acox1 or Acox3

3. (No1) (MA-R01175No1)
   8.0051e-05 prot_Q9R0H0 [cytosol] + pmet_MA-R01175 [mitochondria] -> 8(R)-hydroxy-hexadeca-(2E,4E,6E,10Z)-tetraenoate [mitochondria] + H2O2 [mitochondria]
   Genes: Acox1

4. (arm) (arm_MA-R01176)
   8(R)-hydroxy-hexadeca-(2E,4E,6E,10Z)-tetraenoate + H+ + NADPH -> pmet_MA-R01176  (mitochondria)
   Genes: Decr1 or Decr2

5. (No1) (MA-R01176No1)
   0.0017361 prot_Q9CQ62 [cytosol] + pmet_MA-R01176 [mitochondria] -> 8(R)-hydroxy-hexadeca-(2E,6E,10Z)-trienoate [mitochondria] + NADP+ [mitochondria]
   Genes: Decr1

6. (No1) (MA-R01177No1)
   8(R)-hydroxy-hexadeca-(2E,6E,10Z)-trienoate [mitochondria] + H2O [mitochondria] + 4.9017e-08 prot_Q8BH95 [cytosol] + 4.9017e-08 prot_Q8BMS1 [cytosol] + 4.9017e-08 prot_Q9DBM2 [cytosol] -> 3(S),8(R)-dihydroxy-(6E,10Z)-hexadecadienoate [mitochondria]
   Genes: Echs1 and Ehhadh and Hadha

7. (No1) (MA-R01178No1)
   3(S),8(R)-dihydroxy-(6E,10Z)-hexadecadienoate [mitochondria] + NAD+ [mitochondria] + 1.5288e-07 prot_Q8BMS1 [cytosol] + 1.5288e-07 prot_O08756 [cytosol] + 1.5288e-07 prot_Q61425 [cytosol] -> 3-oxo-8(R)-hydroxy-hexadeca-(6E,10Z)-dienoate [mitochondria] + H+ [mitochondria] + NADH [mitochondria]
   Genes: Hadh and Hadha and Hsd17b10

8. (No1) (MA-R01179No1)
   3-oxo-8(R)-hydroxy-hexadeca-(6E,10Z)-dienoate [mitochondria] + CoA [mitochondria] + 1.8769e-05 prot_Q8BMS1 [cytosol] + 1.8769e-05 prot_Q8BWT1 [cytosol] + 1.8769e-05 prot_Q99JY0 [cytosol] -> 6(R)-hydroxy-tetradeca-(4E,8Z)-dienoate [mitochondria] + acetyl-CoA [mitochondria]
   Genes: Acaa2 and Hadha and Hadhb

9. (arm) (arm_MA-R01180)
   6(R)-hydroxy-tetradeca-(4E,8Z)-dienoate + O2 -> pmet_MA-R01180  (mitochondria)
   Genes: Acox1 or Acox3

10. (No1) (MA-R01180No1)
   8.0051e-05 prot_Q9R0H0 [cytosol] + pmet_MA-R01180 [mitochondria] -> 6(R)-hydroxy-tetradeca-(2E,4E,8Z)-trienoate [mitochondria] + H2O2 [mitochondria]
   Genes: Acox1

11. (arm) (arm_MA-R01181)
   6(R)-hydroxy-tetradeca-(2E,4E,8Z)-trienoate + H+ + NADPH -> pmet_MA-R01181  (mitochondria)
   Genes: Decr1 or Decr2

12. (No1) (MA-R01181No1)
   0.0017361 prot_Q9CQ62 [cytosol] + pmet_MA-R01181 [mitochondria] -> 6(R)-hydroxy-tetradeca-(2E,8Z)-dienoate [mitochondria] + NADP+ [mitochondria]
   Genes: Decr1

13. (No1) (MA-R01182No1)
   6(R)-hydroxy-tetradeca-(2E,8Z)-dienoate [mitochondria] + H2O [mitochondria] + 4.9017e-08 prot_Q8BH95 [cytosol] + 4.9017e-08 prot_Q8BMS1 [cytosol] + 4.9017e-08 prot_Q9DBM2 [cytosol] -> 3(S),6(R)-dihydroxy-tetradec-(8Z)-enoate [mitochondria]
   Genes: Echs1 and Ehhadh and Hadha

14. (No1) (MA-R01183No1)
   3(S),6(R)-dihydroxy-tetradec-(8Z)-enoate [mitochondria] + NAD+ [mitochondria] + 1.5288e-07 prot_Q8BMS1 [cytosol] + 1.5288e-07 prot_O08756 [cytosol] + 1.5288e-07 prot_Q61425 [cytosol] -> 3-oxo-6(R)-hydroxy-tetradec-8-cis-enoate [mitochondria] + H+ [mitochondria] + NADH [mitochondria]
   Genes: Hadh and Hadha and Hsd17b10

15. (No1) (MA-R01184No1)
   3-oxo-6(R)-hydroxy-tetradec-8-cis-enoate [mitochondria] + CoA [mitochondria] + 1.8769e-05 prot_Q8BMS1 [cytosol] + 1.8769e-05 prot_Q8BWT1 [cytosol] + 1.8769e-05 prot_Q99JY0 [cytosol] -> 4(R)-hydroxy-dodec-(6Z)-enoate [mitochondria] + acetyl-CoA [mitochondria]
   Genes: Acaa2 and Hadha and Hadhb

16. (reversible) (No1) (MA-R01221_REVNo1)
   6(S)-hydroxy-tetradeca-(4E,8Z)-dienoate [mitochondria] + acetyl-CoA [mitochondria] + 0.00019841 prot_Q8BMS1 [cytosol] + 0.00019841 prot_Q8BWT1 [cytosol] + 0.00019841 prot_Q99JY0 [cytosol] -> 3-oxo-8(S)-hydroxy-hexadeca-(6E,10Z)-dienoate [mitochondria] + CoA [mitochondria]
   Genes: Acaa2 and Hadha and Hadhb

17. (No1) (MA-R01221No1)
   3-oxo-8(S)-hydroxy-hexadeca-(6E,10Z)-dienoate [mitochondria] + CoA [mitochondria] + 1.8769e-05 prot_Q8BMS1 [cytosol] + 1.8769e-05 prot_Q8BWT1 [cytosol] + 1.8769e-05 prot_Q99JY0 [cytosol] -> 6(S)-hydroxy-tetradeca-(4E,8Z)-dienoate [mitochondria] + acetyl-CoA [mitochondria]
   Genes: Acaa2 and Hadha and Hadhb

18. (arm) (arm_MA-R01223)
   6(S)-hydroxy-tetradeca-(4E,8Z)-dienoate + O2 -> pmet_MA-R01223  (mitochondria)
   Genes: Acox1 or Acox3

19. (No1) (MA-R01223No1)
   8.0051e-05 prot_Q9R0H0 [cytosol] + pmet_MA-R01223 [mitochondria] -> 6(S)-hydroxy-tetradeca-(2E,4E,8Z)-trienoate [mitochondria] + H2O2 [mitochondria]
   Genes: Acox1

20. (arm) (arm_MA-R01222)
   6(S)-hydroxy-tetradeca-(2E,4E,8Z)-trienoate + H+ + NADPH -> pmet_MA-R01222  (mitochondria)
   Genes: Decr1 or Decr2

21. (No1) (MA-R01222No1)
   0.0017361 prot_Q9CQ62 [cytosol] + pmet_MA-R01222 [mitochondria] -> 6(S)-hydroxy-tetradeca-(2E,8Z)-dienoate [mitochondria] + NADP+ [mitochondria]
   Genes: Decr1

22. (No1) (MA-R01224No1)
   6(S)-hydroxy-tetradeca-(2E,8Z)-dienoate [mitochondria] + H2O [mitochondria] + 4.9017e-08 prot_Q8BH95 [cytosol] + 4.9017e-08 prot_Q8BMS1 [cytosol] + 4.9017e-08 prot_Q9DBM2 [cytosol] -> 3(S),6(S)-dihydroxy-tetradec-(8Z)-enoate [mitochondria]
   Genes: Echs1 and Ehhadh and Hadha

23. (No1) (MA-R01225No1)
   3(S),6(S)-dihydroxy-tetradec-(8Z)-enoate [mitochondria] + NAD+ [mitochondria] + 1.5288e-07 prot_Q8BMS1 [cytosol] + 1.5288e-07 prot_O08756 [cytosol] + 1.5288e-07 prot_Q61425 [cytosol] -> 3-oxo-6(S)-hydroxy-tetradec-(8Z)-enoate [mitochondria] + H+ [mitochondria] + NADH [mitochondria]
   Genes: Hadh and Hadha and Hsd17b10

24. (No1) (MA-R01226No1)
   3-oxo-6(S)-hydroxy-tetradec-(8Z)-enoate [mitochondria] + CoA [mitochondria] + 1.8769e-05 prot_Q8BMS1 [cytosol] + 1.8769e-05 prot_Q8BWT1 [cytosol] + 1.8769e-05 prot_Q99JY0 [cytosol] -> 4(S)-hydroxy-dodec-(6Z)-enoate [mitochondria] + acetyl-CoA [mitochondria]
   Genes: Acaa2 and Hadha and Hadhb

25. (reversible) (arm) (arm_MA-R01222_REV)
   6(S)-hydroxy-tetradeca-(2E,8Z)-dienoate + NADP+ -> pmet_MA-R01222_REV  (mitochondria)
   Genes: Decr1 or Decr2

26. (reversible) (No1) (MA-R01222_REVNo1)
   0.0011111 prot_Q9CQ62 [cytosol] + pmet_MA-R01222_REV [mitochondria] -> 6(S)-hydroxy-tetradeca-(2E,4E,8Z)-trienoate [mitochondria] + H+ [mitochondria] + NADPH [mitochondria]
   Genes: Decr1

27. (reversible) (No2) (MA-R01222_REVNo2)
   0.0011111 prot_Q9WV68 [cytosol] + pmet_MA-R01222_REV [mitochondria] -> 6(S)-hydroxy-tetradeca-(2E,4E,8Z)-trienoate [mitochondria] + H+ [mitochondria] + NADPH [mitochondria]
   Genes: Decr2

28. (No2) (MA-R01222No2)
   0.0017361 prot_Q9WV68 [cytosol] + pmet_MA-R01222 [mitochondria] -> 6(S)-hydroxy-tetradeca-(2E,8Z)-dienoate [mitochondria] + NADP+ [mitochondria]
   Genes: Decr2

29. (No2) (MA-R01223No2)
   8.0051e-05 prot_Q9EPL9 [cytosol] + pmet_MA-R01223 [mitochondria] -> 6(S)-hydroxy-tetradeca-(2E,4E,8Z)-trienoate [mitochondria] + H2O2 [mitochondria]
   Genes: Acox3

30. (reversible) (No1) (MA-R01220_REVNo1)
   3-oxo-8(S)-hydroxy-hexadeca-(6E,10Z)-dienoate [mitochondria] + H+ [mitochondria] + NADH [mitochondria] + 5.4466e-07 prot_Q8BMS1 [cytosol] + 5.4466e-07 prot_O08756 [cytosol] + 5.4466e-07 prot_Q61425 [cytosol] -> 3(S),8(S)-dihydroxy-(6E,10Z)-hexadecadienoate [mitochondria] + NAD+ [mitochondria]
   Genes: Hadh and Hadha and Hsd17b10

31. (No1) (MA-R01219No1)
   3(S),8(S)-dihydroxy-(6E,10Z)-hexadecadienoate [mitochondria] + 4.9017e-08 prot_Q8BH95 [cytosol] + 4.9017e-08 prot_Q8BMS1 [cytosol] + 4.9017e-08 prot_Q9DBM2 [cytosol] -> 8(S)-hydroxy-hexadeca-(2E,6E,10Z)-trienoate [mitochondria] + H2O [mitochondria]
   Genes: Echs1 and Ehhadh and Hadha

32. (reversible) (No1) (MA-R01219_REVNo1)
   8(S)-hydroxy-hexadeca-(2E,6E,10Z)-trienoate [mitochondria] + H2O [mitochondria] + 4.9017e-08 prot_Q8BH95 [cytosol] + 4.9017e-08 prot_Q8BMS1 [cytosol] + 4.9017e-08 prot_Q9DBM2 [cytosol] -> 3(S),8(S)-dihydroxy-(6E,10Z)-hexadecadienoate [mitochondria]
   Genes: Echs1 and Ehhadh and Hadha

33. (No1) (MA-R01220No1)
   3(S),8(S)-dihydroxy-(6E,10Z)-hexadecadienoate [mitochondria] + NAD+ [mitochondria] + 1.5288e-07 prot_Q8BMS1 [cytosol] + 1.5288e-07 prot_O08756 [cytosol] + 1.5288e-07 prot_Q61425 [cytosol] -> 3-oxo-8(S)-hydroxy-hexadeca-(6E,10Z)-dienoate [mitochondria] + H+ [mitochondria] + NADH [mitochondria]
   Genes: Hadh and Hadha and Hsd17b10

34. (reversible) (arm) (arm_MA-R01181_REV)
   6(R)-hydroxy-tetradeca-(2E,8Z)-dienoate + NADP+ -> pmet_MA-R01181_REV  (mitochondria)
   Genes: Decr1 or Decr2

35. (reversible) (No1) (MA-R01181_REVNo1)
   0.0011111 prot_Q9CQ62 [cytosol] + pmet_MA-R01181_REV [mitochondria] -> 6(R)-hydroxy-tetradeca-(2E,4E,8Z)-trienoate [mitochondria] + H+ [mitochondria] + NADPH [mitochondria]
   Genes: Decr1

36. (reversible) (No2) (MA-R01181_REVNo2)
   0.0011111 prot_Q9WV68 [cytosol] + pmet_MA-R01181_REV [mitochondria] -> 6(R)-hydroxy-tetradeca-(2E,4E,8Z)-trienoate [mitochondria] + H+ [mitochondria] + NADPH [mitochondria]
   Genes: Decr2

37. (No2) (MA-R01181No2)
   0.0017361 prot_Q9WV68 [cytosol] + pmet_MA-R01181 [mitochondria] -> 6(R)-hydroxy-tetradeca-(2E,8Z)-dienoate [mitochondria] + NADP+ [mitochondria]
   Genes: Decr2

38. (No2) (MA-R01180No2)
   8.0051e-05 prot_Q9EPL9 [cytosol] + pmet_MA-R01180 [mitochondria] -> 6(R)-hydroxy-tetradeca-(2E,4E,8Z)-trienoate [mitochondria] + H2O2 [mitochondria]
   Genes: Acox3

39. (No2) (MA-R01176No2)
   0.0017361 prot_Q9WV68 [cytosol] + pmet_MA-R01176 [mitochondria] -> 8(R)-hydroxy-hexadeca-(2E,6E,10Z)-trienoate [mitochondria] + NADP+ [mitochondria]
   Genes: Decr2

40. (No2) (MA-R01175No2)
   8.0051e-05 prot_Q9EPL9 [cytosol] + pmet_MA-R01175 [mitochondria] -> 8(R)-hydroxy-hexadeca-(2E,4E,6E,10Z)-tetraenoate [mitochondria] + H2O2 [mitochondria]
   Genes: Acox3

41. (No1) (MA-R01216No1)
   3-oxo-10(S)-hydroxy-octadeca-(6E,8E,12Z)-trienoate [mitochondria] + CoA [mitochondria] + 1.8769e-05 prot_Q8BMS1 [cytosol] + 1.8769e-05 prot_Q8BWT1 [cytosol] + 1.8769e-05 prot_Q99JY0 [cytosol] -> 8(S)-hydroxy-hexadeca-(4E,6E,10Z)-trienoate [mitochondria] + acetyl-CoA [mitochondria]
   Genes: Acaa2 and Hadha and Hadhb

42. (arm) (arm_MA-R01217)
   8(S)-hydroxy-hexadeca-(4E,6E,10Z)-trienoate + O2 -> pmet_MA-R01217  (mitochondria)
   Genes: Acox1 or Acox3

43. (No1) (MA-R01217No1)
   8.0051e-05 prot_Q9R0H0 [cytosol] + pmet_MA-R01217 [mitochondria] -> 8(S)-hydroxy-hexadeca-(2E,4E,6E,10Z)-tetraenoate [mitochondria] + H2O2 [mitochondria]
   Genes: Acox1

44. (arm) (arm_MA-R01218)
   8(S)-hydroxy-hexadeca-(2E,4E,6E,10Z)-tetraenoate + H+ + NADPH -> pmet_MA-R01218  (mitochondria)
   Genes: Decr1 or Decr2

45. (No1) (MA-R01218No1)
   0.0017361 prot_Q9CQ62 [cytosol] + pmet_MA-R01218 [mitochondria] -> 8(S)-hydroxy-hexadeca-(2E,6E,10Z)-trienoate [mitochondria] + NADP+ [mitochondria]
   Genes: Decr1

46. (No2) (MA-R01218No2)
   0.0017361 prot_Q9WV68 [cytosol] + pmet_MA-R01218 [mitochondria] -> 8(S)-hydroxy-hexadeca-(2E,6E,10Z)-trienoate [mitochondria] + NADP+ [mitochondria]
   Genes: Decr2

47. (No2) (MA-R01217No2)
   8.0051e-05 prot_Q9EPL9 [cytosol] + pmet_MA-R01217 [mitochondria] -> 8(S)-hydroxy-hexadeca-(2E,4E,6E,10Z)-tetraenoate [mitochondria] + H2O2 [mitochondria]
   Genes: Acox3